Starch and sucrose metabolism in Gardnerella vaginalis 55152
Subsystem of 698955.3 (emmamglass/bacterialvaginosis_interactions), a genome-scale metabolic model of Gardnerella vaginalis 55152. It holds 13 reactions and 14 genes.
The model file names no subsystems; reactions are grouped by the subsystem or pathway that their identifiers have in BiGG, VMH, KEGG or MetaCyc, so a group may be only a fragment of its pathway.
The model names genes by KEGG entries, such as gvh:HMPREF9231_0082. These are probably homologs, not this organism's own genes.

- Brachiose + H2O <-> beta-D-Glucose + ALPHA-D-GLUCOSE in the cytosol. Isomaltose 6-alpha-D-glucanohydrolase (EC 3.2.1.10), encoded by gvh:HMPREF9231_0082.
- CELB + H2O <-> 2 beta-D-Glucose in the cytosol. Cellobiose Glucohydrolase (EC 3.2.1.21), encoded by noa:BKM31_32915 or now:GBF35_11770.
- Maltose + H2O <-> 2 ALPHA-D-GLUCOSE in the cytosol. maltose glucohydrolase (EC 3.2.1.20), encoded by gwc:GWCH70_0704.
- H2O + Sucrose <-> FRUCTOSE + ALPHA-D-GLUCOSE in the cytosol. R06088 (EC 3.2.1.20, 3.2.1.26, 3.2.1.48), encoded by gwc:GWCH70_0704.
- beta-D-Glucose 1-phosphate + ALPHA-D-GLUCOSE -> Phosphate + Maltose in the cytosol. Maltose:phosphate 1-beta-D-glucosyltransferase (EC 2.4.1.8), encoded by cale:FDN13_04460.
- Maltose <-> TRHL in the cytosol. Maltose alpha-D-glucosylmutase (EC 5.4.99.16), encoded by gvg:HMPREF0421_20243.
- Celloheptaose + H2O <-> Cellohexaose + ALPHA-D-GLUCOSE in the cytosol. 1,4-beta-D-Glucan glucohydrolase (EC 3.2.1.74), no gene assigned.
- Cellohexaose + H2O <-> Cellopentaose + D-Glucose in the cytosol. 1,4-beta-D-Glucan glucohydrolase (EC 3.2.1.74), no gene assigned.
- D-Glucoside + H2O <-> ROH + D-Glucose in the cytosol. D-Glucoside glucohydrolase (EC 3.2.1.21), encoded by noa:BKM31_32915 or now:GBF35_11770.
- Cellopentaose + H2O <-> Cellotetraose + D-Glucose in the cytosol. 1,4-beta-D-Glucan glucohydrolase (EC 3.2.1.74), no gene assigned.
- ATP + FRUCTOSE <-> ADP + H+ + 6-O-phosphonato-beta-D-fructofuranose in the cytosol. Hexokinase (EC 2.7.1.1, 2.7.1.4), encoded by gvh:HMPREF9231_0350.
- Amylose + Glucose-1-phosphate <-> Phosphate + Starch in the cytosol. 1,4-alpha-D-Glucan:orthophosphate alpha-D-glucosyltransferase (EC 2.4.1.1), encoded by thf:MA03_05655 or gvg:HMPREF0421_20239 or gvh:HMPREF9231_0024 or gvg:HMPREF0421_21288 or gvg:HMPREF0421_20237.
- beta-D-Glucose 1-phosphate <-> beta-D-Glucose 6-phosphate in the cytosol. beta-D-Glucose 1-phosphate 1,6-phosphomutase (EC 5.4.2.6), encoded by gvg:HMPREF0421_21248 or hqi:H9L05_16355.